# Cardiolipin Biosynthesis CL(18:2(9Z,12Z)/22:5(7Z,10Z,13Z,16Z,19Z)/22:5(4Z,7Z,10Z,13Z,16Z)/16:0) (SMP0029515, PW030392)

Organism: Homo sapiens
Category: Metabolic

## Description
Cardiolipin (CL) is an important component of the inner mitochondrial membrane where it constitutes about 20% of the total lipid composition. It is essential for the optimal function of numerous enzymes that are involved in mitochondrial energy metabolism. (Wikipedia) Cardiolipin biosynthesis occurs mainly in the mitochondria, but there also exists an alternative synthesis route for CDP-diacylglycerol that takes place in the endoplasmic reticulum. This second route may supplement this pathway. All membrane-localized enzymes are coloured dark green in the image. First, dihydroxyacetone phosphate (or glycerone phosphate) from glycolysis is used by the cytosolic enzyme glycerol-3-phosphate dehydrogenase [NAD(+)] to synthesize sn-glycerol 3-phosphate. Second, the mitochondrial outer membrane enzyme glycerol-3-phosphate acyltransferase esterifies an acyl-group to the sn-1 position of sn-glycerol 3-phosphate to form 1-acyl-sn-glycerol 3-phosphate (lysophosphatidic acid or LPA). Third, the enzyme 1-acyl-sn-glycerol-3-phosphate acyltransferase converts LPA into phosphatidic acid (PA or 1,2-diacyl-sn-glycerol 3-phosphate) by esterifying an acyl-group to the sn-2 position of the glycerol backbone. PA is then transferred to the inner mitochondrial membrane to continue cardiolipin synthesis. Fourth, magnesium-dependent phosphatidate cytidylyltransferase catalyzes the conversion of PA into CDP-diacylglycerol. Fifth, CDP-diacylglycerol--glycerol-3-phosphate 3-phosphatidyltransferase synthesizes phosphatidylglycerophosphate (PGP). Sixth, phosphatidylglycerophosphatase and protein-tyrosine phosphatase dephosphorylates PGP to form phosphatidylglycerol (PG). Last, cardiolipin synthase catalyzes the synthesis of cardiolipin by transferring a phosphatidyl group from a second CDP-diacylglycerol to PG. It requires a divalent metal cation cofactor.

## Proteins
Phosphatidate cytidylyltransferase 2 (CDS2, O95674); Cardiolipin synthase (CRLS1, Q9UJA2); CDP-diacylglycerol--glycerol-3-phosphate 3-phosphatidyltransferase, mitochondrial (PGS1, Q32NB8); Glycerol-3-phosphate acyltransferase 1, mitochondrial (GPAM, Q9HCL2); Glycerol-3-phosphate dehydrogenase [NAD(+)], cytoplasmic (GPD1, P21695); Phosphatidylglycerophosphatase and protein-tyrosine phosphatase 1 (PTPMT1, Q8WUK0); 1-acyl-sn-glycerol-3-phosphate acyltransferase epsilon (AGPAT5, Q9NUQ2)

## Metabolites
CDP-DG(18:2(9Z,12Z)/22:5(7Z,10Z,13Z,16Z,19Z)); CDP-DG(22:5(4Z,7Z,10Z,13Z,16Z)/16:0); CL(18:2(9Z,12Z)/22:5(7Z,10Z,13Z,16Z,19Z)/22:5(4Z,7Z,10Z,13Z,16Z)/16:0); Clupanodonoyl-CoA; Coenzyme A; Cytidine monophosphate; Cytidine triphosphate; Dihydroxyacetone phosphate; Glycerol 3-phosphate; Hydrogen Ion; LPA(18:2(9Z,12Z)/0:0); Linoleoyl-CoA; NAD; NADH; PA(18:2(9Z,12Z)/22:5(7Z,10Z,13Z,16Z,19Z)); PG(18:2(9Z,12Z)/22:5(7Z,10Z,13Z,16Z,19Z)); PGP(18:2(9Z,12Z)/22:5(7Z,10Z,13Z,16Z,19Z)); Phosphate; Pyrophosphate; Water

## Steps
1. NADH + Dihydroxyacetone phosphate + Hydrogen Ion => NAD + Glycerol 3-phosphate; enzyme: Glycerol-3-phosphate dehydrogenase [NAD(+)], cytoplasmic (GPD1)
2. Linoleoyl-CoA + Glycerol 3-phosphate => Coenzyme A + LPA(18:2(9Z,12Z)/0:0); enzyme: Glycerol-3-phosphate acyltransferase 1, mitochondrial (GPAM)
3. Clupanodonoyl-CoA + LPA(18:2(9Z,12Z)/0:0) => Coenzyme A + PA(18:2(9Z,12Z)/22:5(7Z,10Z,13Z,16Z,19Z)); enzyme: 1-acyl-sn-glycerol-3-phosphate acyltransferase epsilon (AGPAT5)
4. PA(18:2(9Z,12Z)/22:5(7Z,10Z,13Z,16Z,19Z)) + Cytidine triphosphate => CDP-DG(18:2(9Z,12Z)/22:5(7Z,10Z,13Z,16Z,19Z)) + Pyrophosphate; enzyme: Phosphatidate cytidylyltransferase 2 (CDS2); EC 2.7.7.41
5. CDP-DG(18:2(9Z,12Z)/22:5(7Z,10Z,13Z,16Z,19Z)) + Glycerol 3-phosphate => Cytidine monophosphate + PGP(18:2(9Z,12Z)/22:5(7Z,10Z,13Z,16Z,19Z)); enzyme: CDP-diacylglycerol--glycerol-3-phosphate 3-phosphatidyltransferase, mitochondrial (PGS1); EC 2.7.8.5
6. Water + PGP(18:2(9Z,12Z)/22:5(7Z,10Z,13Z,16Z,19Z)) => PG(18:2(9Z,12Z)/22:5(7Z,10Z,13Z,16Z,19Z)) + Phosphate; enzyme: Phosphatidylglycerophosphatase and protein-tyrosine phosphatase 1 (PTPMT1)
7. PG(18:2(9Z,12Z)/22:5(7Z,10Z,13Z,16Z,19Z)) + CDP-DG(22:5(4Z,7Z,10Z,13Z,16Z)/16:0) => Cytidine monophosphate + CL(18:2(9Z,12Z)/22:5(7Z,10Z,13Z,16Z,19Z)/22:5(4Z,7Z,10Z,13Z,16Z)/16:0); enzyme: Cardiolipin synthase (CRLS1)

## Linked pathways
Glycolysis via Dihydroxyacetone phosphate

## References
PMID 16678169, PMID 21173190, PMID 22409430, PMID 18238778, PMID 16460752, PMID 24549054, PMID 7772607, PMID 14702039, PMID 17974005